One subsystem of SRR9275180.asm1 (Gibbons-Lab/2021_microbiome_course_data), a genome-scale metabolic model of an organism or community that the file does not name: 4 reactions and 1 gene.
The model file names no subsystems; reactions are grouped by the subsystem or pathway that their identifiers have in BiGG, VMH, KEGG or MetaCyc, so a group may be only a fragment of its pathway.

- Galactomannan(n=4 repeat units mannose, alpha-1,4 man) + 3 H2O → D-Galactose + 3 D-Mannose in the cytosol. Hydrolysis of galactomannan, encoded by k141_41_18.
- Galactomannan(n=6 repeat units mannose, alpha-1,4 man) + 5 H2O → 2 D-Galactose + 4 D-Mannose in the cytosol. Hydrolysis of galactomannan, encoded by k141_41_18.
- H2O + Mannotriose (beta-1,4) → D-Mannose + Mannobiose (beta-1,4) in the cytosol. Mannase, no gene assigned.
- H2O + Mannobiose (beta-1,4) → 2 D-Mannose in the cytosol. Mannase, no gene assigned.

Subsystem: Mannan Metabolism